Roseobacter-litoralis-strain-B14 (27410/27410-2020-group-project-group11_-roseobacter): Histidine metabolism
Organism: Roseobacter litoralis
14 reactions and 15 genes.
The model file names no subsystems; reactions are grouped by the subsystem or pathway that their identifiers have in BiGG, VMH, KEGG or MetaCyc, so a group may be only a fragment of its pathway.

1. FORGLUIH, EC 3.5.3.13
   2 H+ + H2O + N-Formimidoyl-L-glutamate -> Ammonia + N-Formyl-L-glutamate  (cytosol)
   Genes: WP_187430486.1

2. N-Formyl-L-glutamate amidohydrolase (NFORGLUAH), EC 3.5.1.68
   H2O + N-Formyl-L-glutamate -> Formate + L-Glutamate + 2 H+  (cytosol)
   Genes: WP_187430018.1

3. Histidinol-phosphate transaminase (HSTPT), EC 2.6.1.9
   L-Glutamate + 3-(Imidazol-4-yl)-2-oxopropyl phosphate -> 2-Oxoglutarate + L-Histidinol phosphate  (cytosol)
   Genes: WP_187428997.1

4. Histidinol-phosphatase (HISTP), EC 3.1.3.15
   H2O + L-Histidinol phosphate -> L-Histidinol + Phosphate  (cytosol)
   Genes: WP_187432372.1

5. Histidinol dehydrogenase (HISTD), EC 1.1.1.23
   H2O + L-Histidinol + 2 Nicotinamide adenine dinucleotide -> 3 H+ + L-Histidine + 2 Nicotinamide adenine dinucleotide - reduced  (cytosol)
   Genes: WP_187429443.1 or WP_187429795.1 or WP_187430448.1

6. Histidase r (HISDr), EC 4.3.1.3
   L-Histidine -> Ammonium + Urocanate  (cytosol)

7. Urocanase (URCN), EC 4.2.1.49
   H2O + Urocanate -> 4-Imidazolone-5-propanoate  (cytosol)

8. Phosphoribosylpyrophosphate synthetase (PRPPS), EC 2.7.6.1
   ATP + Alpha-D-Ribose 5-phosphate <-> AMP + H+ + 5-Phospho-alpha-D-ribose 1-diphosphate  (cytosol)
   Genes: WP_187428291.1

9. ATP phosphoribosyltransferase (ATPPRT), EC 2.4.2.17
   ATP + 5-Phospho-alpha-D-ribose 1-diphosphate -> Diphosphate + 1-(5-Phosphoribosyl)-ATP  (cytosol)
   Genes: WP_187431801.1

10. Phosphoribosyl-ATP pyrophosphatase (PRATPP), EC 3.6.1.31
   H2O + 1-(5-Phosphoribosyl)-ATP -> H+ + Diphosphate + 1-(5-Phosphoribosyl)-AMP  (cytosol)
   Genes: WP_187430043.1 or WP_187432014.1

11. Phosphoribosyl-AMP cyclohydrolase (PRAMPC), EC 3.5.4.19
   H2O + 1-(5-Phosphoribosyl)-AMP -> 1-(5-Phosphoribosyl)-5-[(5-phosphoribosylamino)methylideneamino]imidazole-4-carboxamide  (cytosol)
   Genes: WP_187430043.1 or WP_187432014.1

12. 1-(5-phosphoribosyl)-5-[(5-phosphoribosylamino)methylideneamino)imidazole-4-carboxamide isomerase (PRMICI), EC 5.3.1.16
   1-(5-Phosphoribosyl)-5-[(5-phosphoribosylamino)methylideneamino]imidazole-4-carboxamide <-> 5-[(5-phospho-1-deoxyribulos-1-ylamino)methylideneamino]-1-(5-phosphoribosyl)imidazole-4-carboxamide  (cytosol)
   Genes: WP_187432026.1

13. Imidazole-glycerol-3-phosphate synthase (IG3PS), EC 4.1.3.-
   L-Glutamine + 5-[(5-phospho-1-deoxyribulos-1-ylamino)methylideneamino]-1-(5-phosphoribosyl)imidazole-4-carboxamide -> 5-Amino-1-(5-Phospho-D-ribosyl)imidazole-4-carboxamide + D-erythro-1-(Imidazol-4-yl)glycerol 3-phosphate + L-Glutamate + H+  (cytosol)
   Genes: WP_187432011.1 or WP_187432013.1 or (WP_187432011.1 and WP_187432013.1)

14. Imidazoleglycerol-phosphate dehydratase (IGPDH), EC 4.2.1.19
   D-erythro-1-(Imidazol-4-yl)glycerol 3-phosphate -> H2O + 3-(Imidazol-4-yl)-2-oxopropyl phosphate  (cytosol)
   Genes: WP_187432010.1

Genes: WP_187431801.1, WP_187430486.1, WP_187429443.1, WP_187429795.1, WP_187430448.1, WP_187432372.1, WP_187428997.1, WP_187432011.1, WP_187432013.1, WP_187432010.1, WP_187430018.1, WP_187430043.1, WP_187432014.1, WP_187432026.1, WP_187428291.1